A KEGG organism pathway
Organism: Stutzerimonas degradans (Prokaryotes > Bacteria > other Gammaproteobacteria > Stutzerimonas) (part 1 of 2)
Genes are placed on KEGG's reference pathway by orthology. The organism may not use every step.

Reaction sequence 1:
1) Benzoate <=> (1R,6S)-1,6-Dihydroxycyclohexa-2,4-diene-1-carboxylate. Benzoate + NADH + H+ + Oxygen <=> (1R,6S)-1,6-Dihydroxycyclohexa-2,4-diene-1-carboxylate + NAD+ (R05621, EC 1.14.12.10). Catalysed by benzoate/toluate 1,2-dioxygenase subunit alpha: benA (GOM96_16675); benzoate/toluate 1,2-dioxygenase subunit beta: benB (GOM96_16680); benzoate/toluate 1,2-dioxygenase reductase component: GOM96_16685.
2) (1R,6S)-1,6-Dihydroxycyclohexa-2,4-diene-1-carboxylate <=> Catechol. (1R,6S)-1,6-Dihydroxycyclohexa-2,4-diene-1-carboxylate + NAD+ <=> Catechol + NADH + CO2 + H+ (R00813, EC 1.3.1.25). Catalysed by dihydroxycyclohexadiene carboxylate dehydrogenase: GOM96_16690.
3) New starting compound: Toluate <=> cis-1,2-Dihydroxy-4-methylcyclohexa-3,5-diene-1-carboxylate. Toluate + Oxygen + NADH + H+ <=> cis-1,2-Dihydroxy-4-methylcyclohexa-3,5-diene-1-carboxylate + NAD+ (R05290, EC 1.14.12.-). Catalysed by benzoate/toluate 1,2-dioxygenase subunit alpha: benA; benzoate/toluate 1,2-dioxygenase subunit beta: benB; benzoate/toluate 1,2-dioxygenase reductase component: GOM96_16685.
4) cis-1,2-Dihydroxy-4-methylcyclohexa-3,5-diene-1-carboxylate <=> 4-Methylcatechol. cis-1,2-Dihydroxy-4-methylcyclohexa-3,5-diene-1-carboxylate + NAD+ <=> 4-Methylcatechol + CO2 + NADH + H+ (R05292, EC 1.3.1.67). Catalysed by dihydroxycyclohexadiene carboxylate dehydrogenase: GOM96_16690.
5) New starting compound: o-Toluate <=> 1,2-Dihydroxy-6-methylcyclohexa-3,5-dienecarboxylate. o-Toluate + Oxygen + NADH + H+ <=> 1,2-Dihydroxy-6-methylcyclohexa-3,5-dienecarboxylate + NAD+ (R05428, EC 1.14.12.-). Catalysed by benzoate/toluate 1,2-dioxygenase subunit alpha: benA; benzoate/toluate 1,2-dioxygenase subunit beta: benB; benzoate/toluate 1,2-dioxygenase reductase component: GOM96_16685.
6) 1,2-Dihydroxy-6-methylcyclohexa-3,5-dienecarboxylate <=> 2,3-Dihydroxytoluene. 1,2-Dihydroxy-6-methylcyclohexa-3,5-dienecarboxylate + NAD+ <=> 2,3-Dihydroxytoluene + NADH + CO2 + H+ (R05314, EC 1.3.1.68). Catalysed by dihydroxycyclohexadiene carboxylate dehydrogenase: GOM96_16690.
7) New starting compound: m-Methylbenzoate <=> 1,6-Dihydroxy-5-methylcyclohexa-2,4-dienecarboxylate. m-Methylbenzoate + NADH + Oxygen + H+ <=> 1,6-Dihydroxy-5-methylcyclohexa-2,4-dienecarboxylate + NAD+ (R05665, EC 1.14.12.-). Catalysed by benzoate/toluate 1,2-dioxygenase subunit alpha: benA; benzoate/toluate 1,2-dioxygenase subunit beta: benB; benzoate/toluate 1,2-dioxygenase reductase component: GOM96_16685.
8) 1,6-Dihydroxy-5-methylcyclohexa-2,4-dienecarboxylate <=> 2,3-Dihydroxytoluene. 1,6-Dihydroxy-5-methylcyclohexa-2,4-dienecarboxylate + NAD+ <=> 2,3-Dihydroxytoluene + CO2 + NADH + H+ (R05309, EC 1.3.1.-). Catalysed by dihydroxycyclohexadiene carboxylate dehydrogenase: GOM96_16690.

Reaction sequence 2:
1) Oxaloacetate + Propanoyl-CoA <=> 2-Methylcitrate. 2-Methylcitrate + CoA <=> Propanoyl-CoA + Oxaloacetate + H2O (R00931, EC 2.3.3.5). Catalysed by 2-methylcitrate synthase: prpC (GOM96_03505).
2) 2-Methylcitrate <=> 2-Methyl-trans-aconitate. 2-Methylcitrate <=> 2-Methyl-trans-aconitate + H2O (R11263, EC 4.2.1.117). Catalysed by 2-methylcitrate dehydratase (2-methyl-trans-aconitate forming): acnD (GOM96_03500).
3) 2-Methyl-trans-aconitate <=> (Z)-But-2-ene-1,2,3-tricarboxylate (R11264, EC 5.3.3.-). Catalysed by 2-methylaconitate isomerase: prpF (GOM96_03495).
4) (Z)-But-2-ene-1,2,3-tricarboxylate <=> (2S,3R)-3-Hydroxybutane-1,2,3-tricarboxylate. (2S,3R)-3-Hydroxybutane-1,2,3-tricarboxylate <=> (Z)-But-2-ene-1,2,3-tricarboxylate + H2O (R04425, EC 4.2.1.99). Catalysed by aconitate hydratase 2 / 2-methylisocitrate dehydratase: acnB (GOM96_03450); aconitate hydratase A / 2-methylisocitrate dehydratase: acnA (GOM96_02075).
5) (2S,3R)-3-Hydroxybutane-1,2,3-tricarboxylate <=> Succinate. (2S,3R)-3-Hydroxybutane-1,2,3-tricarboxylate <=> Pyruvate + Succinate (R00409, EC 4.1.3.30). Catalysed by isocitrate/methylisocitrate lyase: GOM96_17985; methylisocitrate lyase: prpB (GOM96_03510).
6) Succinate <=> Fumarate. Quinone + Succinate <=> Hydroquinone + Fumarate (R02164, EC 1.3.5.1). Catalysed by succinate dehydrogenase flavoprotein subunit: GOM96_00520; succinate dehydrogenase iron-sulfur subunit: sdhB (GOM96_00525), sdhB (GOM96_09110); succinate dehydrogenase cytochrome b subunit: sdhC (GOM96_00510); succinate dehydrogenase membrane anchor subunit: sdhD (GOM96_00515).
7) Fumarate <=> (S)-Malate. (S)-Malate <=> Fumarate + H2O (R01082, EC 4.2.1.2). Catalysed by fumarate hydratase, class I: GOM96_15075; fumarate hydratase, class II: GOM96_03955.
8) (S)-Malate <=> Oxaloacetate. (S)-Malate + Quinone <=> Oxaloacetate + Hydroquinone (R00361, EC 1.1.5.4). Catalysed by malate dehydrogenase (quinone): mqo (GOM96_14870).

Reaction sequence 3:
1) L-Aspartate <=> 4-Phospho-L-aspartate. ATP + L-Aspartate <=> ADP + 4-Phospho-L-aspartate (R00480, EC 2.7.2.4). Catalysed by aspartate kinase: GOM96_05630, GOM96_11415.
2) 4-Phospho-L-aspartate <=> L-Aspartate 4-semialdehyde. L-Aspartate 4-semialdehyde + Orthophosphate + NADP+ <=> 4-Phospho-L-aspartate + NADPH + H+ (R02291, EC 1.2.1.11). Catalysed by aspartate-semialdehyde dehydrogenase: asd (GOM96_00330).
3) L-Aspartate 4-semialdehyde <=> L-2,4-Diaminobutanoate. L-Glutamate + L-Aspartate 4-semialdehyde <=> 2-Oxoglutarate + L-2,4-Diaminobutanoate (R06977, EC 2.6.1.76). Catalysed by diaminobutyrate-2-oxoglutarate transaminase: ectB (GOM96_11430).
4) L-2,4-Diaminobutanoate <=> N(gamma)-Acetyldiaminobutyrate. L-2,4-Diaminobutanoate + Acetyl-CoA <=> N(gamma)-Acetyldiaminobutyrate + CoA (R06978, EC 2.3.1.178). Catalysed by L-2,4-diaminobutyric acid acetyltransferase: ectA (GOM96_11435).
5) N(gamma)-Acetyldiaminobutyrate <=> Ectoine. N(gamma)-Acetyldiaminobutyrate <=> H2O + Ectoine (R06979, EC 4.2.1.108). Catalysed by L-ectoine synthase: GOM96_11425.

Reaction sequence 4:
1) D-Fructose 6-phosphate + D-Glyceraldehyde 3-phosphate <=> D-Erythrose 4-phosphate + D-Xylulose 5-phosphate (R01067, EC 2.2.1.1). Catalysed by transketolase: tkt (GOM96_12100).
2) D-Erythrose 4-phosphate + D-Fructose 6-phosphate <=> Sedoheptulose 7-phosphate + D-Glyceraldehyde 3-phosphate. Sedoheptulose 7-phosphate + D-Glyceraldehyde 3-phosphate <=> D-Erythrose 4-phosphate + D-Fructose 6-phosphate (R08575, EC 2.2.1.2). Catalysed by transaldolase: tal (GOM96_16625).
3) Sedoheptulose 7-phosphate + D-Glyceraldehyde 3-phosphate <=> D-Ribose 5-phosphate + D-Xylulose 5-phosphate (R01641, EC 2.2.1.1). Catalysed by transketolase: tkt.
4) D-Xylulose 5-phosphate <=> D-Ribulose 5-phosphate. D-Ribulose 5-phosphate <=> D-Xylulose 5-phosphate (R01529, EC 5.1.3.1). Catalysed by ribulose-phosphate 3-epimerase: GOM96_12950.
5) D-Ribulose 5-phosphate <=> D-Ribose 5-phosphate. D-Ribose 5-phosphate <=> D-Ribulose 5-phosphate (R01056, EC 5.3.1.6). Catalysed by ribose 5-phosphate isomerase A: rpiA (GOM96_12235).

Reaction sequence 5:
1) Nitrate <=> Nitrite. Nitrite + Acceptor + H2O <=> Nitrate + Reduced acceptor (R00798, EC 1.7.99.-). Catalysed by nitrate reductase / nitrite oxidoreductase, alpha subunit: GOM96_07470; nitrate reductase / nitrite oxidoreductase, beta subunit: narH (GOM96_07465); assimilatory nitrate reductase catalytic subunit: GOM96_03300; nitrate reductase gamma subunit: narI (GOM96_07455); nitrate reductase (cytochrome): napA (GOM96_05765); nitrate reductase (cytochrome), electron transfer subunit: GOM96_05770.
Alternative to step 1: Nitrate => Nitrite. 2 Ferrocytochrome + Nitrate <=> 2 Ferricytochrome + Nitrite + H2O (R03071, EC 1.9.6.1). Catalysed by nitrate reductase (cytochrome): napA.
2) Nitrite <=> Nitric oxide. Nitric oxide + H2O + Ferricytochrome c <=> Nitrite + Ferrocytochrome c + H+ (R00783, EC 1.7.2.1). Catalysed by nitrite reductase (NO-forming) / hydroxylamine reductase: GOM96_14330. Alternatively: Nitric oxide + H2O + Oxidized azurin <=> Nitrite + Reduced azurin + H+ (R00785, EC 1.7.2.1). Catalysed by nitrite reductase (NO-forming) / hydroxylamine reductase: GOM96_14330.
3) Nitric oxide <=> Nitrous oxide. 2 Nitric oxide + 2 Ferrocytochrome c + 2 H+ <=> Nitrous oxide + 2 Ferricytochrome c + H2O (R00294, EC 1.7.2.5). Catalysed by nitric oxide reductase subunit C: GOM96_13830, GOM96_14370; nitric oxide reductase subunit B: GOM96_13825, GOM96_14375.
4) Nitrous oxide <=> Nitrogen. Nitrogen + 2 Ferricytochrome c + H2O <=> Nitrous oxide + 2 Ferrocytochrome c + 2 H+ (R02804, EC 1.7.2.4). Catalysed by nitrous-oxide reductase: GOM96_14240.

Reaction sequence 6:
1) beta-D-Glucose 6-phosphate <=> D-Glucono-1,5-lactone 6-phosphate. beta-D-Glucose 6-phosphate + NADP+ <=> D-Glucono-1,5-lactone 6-phosphate + NADPH + H+ (R02736, EC 1.1.1.363, 1.1.1.49). Catalysed by glucose-6-phosphate 1-dehydrogenase: zwf (GOM96_04115), zwf (GOM96_07285), GOM96_11440.
2) D-Glucono-1,5-lactone 6-phosphate <=> 6-Phospho-D-gluconate. D-Glucono-1,5-lactone 6-phosphate + H2O <=> 6-Phospho-D-gluconate (R02035, EC 3.1.1.31). Catalysed by 6-phosphogluconolactonase: pgl (GOM96_04110), pgl (GOM96_07280).
3) 6-Phospho-D-gluconate <=> 2-Dehydro-3-deoxy-6-phospho-D-gluconate. 6-Phospho-D-gluconate <=> 2-Dehydro-3-deoxy-6-phospho-D-gluconate + H2O (R02036, EC 4.2.1.12). Catalysed by phosphogluconate dehydratase: GOM96_04165, GOM96_07300.
4) 2-Dehydro-3-deoxy-6-phospho-D-gluconate <=> D-Glyceraldehyde 3-phosphate + Pyruvate (R05605, EC 4.1.2.14). Catalysed by 2-dehydro-3-deoxyphosphogluconate aldolase / (4S)-4-hydroxy-2-oxoglutarate aldolase: eda (GOM96_04105), eda (GOM96_07275).

Reaction sequence 7:
1) Catechol <=> cis,cis-Muconate. Catechol + Oxygen <=> cis,cis-Muconate (R00817, EC 1.13.11.1). Catalysed by catechol 1,2-dioxygenase: catA (GOM96_16710).
2) cis,cis-Muconate <=> (S)-5-Oxo-2,5-dihydrofuran-2-acetate (R06989, EC 5.5.1.1). Catalysed by muconate cycloisomerase: GOM96_16700.
3) (S)-5-Oxo-2,5-dihydrofuran-2-acetate <=> 2-Oxo-2,3-dihydrofuran-5-acetate (R06990, EC 5.3.3.4). Catalysed by muconolactone D-isomerase: catC (GOM96_16705).
4) 2-Oxo-2,3-dihydrofuran-5-acetate <=> 3-Oxoadipate. 2-Oxo-2,3-dihydrofuran-5-acetate + H2O <=> 3-Oxoadipate (R02991, EC 3.1.1.24). Catalysed by 3-oxoadipate enol-lactonase: pcaD (GOM96_15640).

Reaction sequence 8:
1) Nitrate <=> Nitrite. Reaction R00798 (GOM96_07470, narH, GOM96_03300, narI, napA, GOM96_05770), as in step 1 of reaction sequence 5.
2) Nitrite <=> Ammonia. Ammonia + 3 NAD+ + 2 H2O <=> Nitrite + 3 NADH + 3 H+ (R00787, EC 1.7.1.15, 1.7.1.4). Catalysed by nitrite reductase (NADH) large subunit: nirB (GOM96_00665); nitrite reductase (NADH) small subunit: nirD (GOM96_00660); nitrite reductase [NAD(P)H] small subunit: nirD (GOM96_03295); nitrite reductase [NAD(P)H] large subunit: GOM96_03290. Alternatively: Ammonia + 3 NADP+ + 2 H2O <=> Nitrite + 3 NADPH + 3 H+ (R00789, EC 1.7.1.4). Catalysed by nitrite reductase [NAD(P)H] small subunit: nirD; nitrite reductase [NAD(P)H] large subunit: GOM96_03290.

Reaction sequence 9:
1) Acetyl-CoA <=> Acetyl phosphate. Acetyl-CoA + Orthophosphate <=> CoA + Acetyl phosphate (R00230, EC 2.3.1.8). Catalysed by phosphate acetyltransferase: GOM96_14970.
2) Acetyl phosphate <=> Acetate. ATP + Acetate <=> ADP + Acetyl phosphate (R00315, EC 2.7.2.1). Catalysed by acetate kinase: GOM96_14975.

Reaction sequence 10 (genes listed for only part of it):
1) CO2 + D-Ribulose 1,5-bisphosphate <=> 3-Phospho-D-glycerate. Reaction R00024. No gene is listed for this step.
2) 3-Phospho-D-glycerate <=> 3-Phospho-D-glyceroyl phosphate. ATP + 3-Phospho-D-glycerate <=> ADP + 3-Phospho-D-glyceroyl phosphate (R01512, EC 2.7.2.3). Catalysed by phosphoglycerate kinase: pgk (GOM96_12110).
3) 3-Phospho-D-glyceroyl phosphate <=> D-Glyceraldehyde 3-phosphate. D-Glyceraldehyde 3-phosphate + Orthophosphate + NAD+ <=> 3-Phospho-D-glyceroyl phosphate + NADH + H+ (R01061, EC 1.2.1.12). Catalysed by glyceraldehyde 3-phosphate dehydrogenase (phosphorylating): GOM96_05255, gap (GOM96_12410).
4) D-Glyceraldehyde 3-phosphate <=> Glycerone phosphate (R01015, EC 5.3.1.1). Catalysed by triosephosphate isomerase (TIM): GOM96_07060.
5) D-Glyceraldehyde 3-phosphate + Glycerone phosphate <=> D-Fructose 1,6-bisphosphate. D-Fructose 1,6-bisphosphate <=> Glycerone phosphate + D-Glyceraldehyde 3-phosphate (R01068, EC 4.1.2.13). Catalysed by fructose-bisphosphate aldolase, class II: fba (GOM96_12125).
6) D-Fructose 1,6-bisphosphate <=> D-Fructose 6-phosphate. D-Fructose 1,6-bisphosphate + H2O <=> D-Fructose 6-phosphate + Orthophosphate (R00762, EC 3.1.3.11). Catalysed by fructose-1,6-bisphosphatase I: GOM96_09040.
7) D-Fructose 6-phosphate + D-Glyceraldehyde 3-phosphate <=> D-Erythrose 4-phosphate + D-Xylulose 5-phosphate. Reaction R01067 (tkt), as in step 1 of reaction sequence 4.
8) D-Erythrose 4-phosphate + Glycerone phosphate <=> Sedoheptulose 1,7-bisphosphate. Sedoheptulose 1,7-bisphosphate <=> Glycerone phosphate + D-Erythrose 4-phosphate (R01829, EC 4.1.2.13). Catalysed by fructose-bisphosphate aldolase, class II: fba.
9) From the product of step 7: D-Erythrose 4-phosphate + D-Fructose 6-phosphate <=> Sedoheptulose 7-phosphate + D-Glyceraldehyde 3-phosphate. Reaction R08575 (tal), as in step 2 of reaction sequence 4.
10) From the product of step 8: Sedoheptulose 1,7-bisphosphate <=> Sedoheptulose 7-phosphate. Reaction R01845. No gene is listed for this step.
11) Sedoheptulose 7-phosphate + D-Glyceraldehyde 3-phosphate <=> D-Ribose 5-phosphate + D-Xylulose 5-phosphate. Reaction R01641 (tkt), as in step 3 of reaction sequence 4.
12) D-Ribose 5-phosphate <=> D-Ribulose 5-phosphate. Reaction R01056 (rpiA), as in step 5 of reaction sequence 4.
13) From the product of step 11: D-Xylulose 5-phosphate <=> D-Ribulose 5-phosphate. Reaction R01529 (GOM96_12950), as in step 4 of reaction sequence 4.
14) D-Ribulose 5-phosphate <=> D-Ribulose 1,5-bisphosphate. Reaction R01523. No gene is listed for this step.

Reaction sequence 11 (genes listed for only part of it):
1) beta-D-Glucose 6-phosphate <=> D-Glucono-1,5-lactone 6-phosphate. Reaction R02736 (zwf, GOM96_11440), as in step 1 of reaction sequence 6. Alternatively: beta-D-Glucose 6-phosphate + NAD+ <=> D-Glucono-1,5-lactone 6-phosphate + NADH + H+ (R10907, EC 1.1.1.363). Catalysed by glucose-6-phosphate 1-dehydrogenase: zwf, GOM96_11440.
2) D-Glucono-1,5-lactone 6-phosphate <=> 6-Phospho-D-gluconate. Reaction R02035 (pgl), as in step 2 of reaction sequence 6.
3) 6-Phospho-D-gluconate <=> D-Ribulose 5-phosphate. Reaction R01528 or R10221. No gene is listed for this step.
4) D-Ribulose 5-phosphate <=> D-Xylulose 5-phosphate. Reaction R01529 (GOM96_12950), as in step 4 of reaction sequence 4.
5) From the product of step 3: D-Ribulose 5-phosphate <=> D-Ribose 5-phosphate. Reaction R01056 (rpiA), as in step 5 of reaction sequence 4.
6) D-Ribose 5-phosphate + D-Xylulose 5-phosphate <=> Sedoheptulose 7-phosphate + D-Glyceraldehyde 3-phosphate. Reaction R01641 (tkt), as in step 3 of reaction sequence 4.
7) Sedoheptulose 7-phosphate + D-Glyceraldehyde 3-phosphate <=> D-Erythrose 4-phosphate + D-Fructose 6-phosphate. Reaction R08575 (tal), as in step 2 of reaction sequence 4.
8) D-Erythrose 4-phosphate + D-Xylulose 5-phosphate <=> D-Fructose 6-phosphate + D-Glyceraldehyde 3-phosphate. Reaction R01067 (tkt), as in step 1 of reaction sequence 4.
9) D-Fructose 6-phosphate <=> alpha-D-Glucose 6-phosphate. alpha-D-Glucose 6-phosphate <=> D-Fructose 6-phosphate (R13199, EC 5.3.1.9). Catalysed by glucose-6-phosphate isomerase: GOM96_06985.
10) alpha-D-Glucose 6-phosphate <=> beta-D-Glucose 6-phosphate (R02739, EC 5.1.3.15, 5.3.1.9). Catalysed by glucose-6-phosphate 1-epimerase: GOM96_11205; glucose-6-phosphate isomerase: GOM96_06985.

Reaction sequence 12 (genes listed for only part of it):
1) Acetyl-CoA <=> Pyruvate. Reaction R01196 or R10866. No gene is listed for this step.
2) Pyruvate <=> Phosphoenolpyruvate. ATP + Pyruvate + H2O <=> AMP + Phosphoenolpyruvate + Orthophosphate (R00199, EC 2.7.9.2). Catalysed by pyruvate, water dikinase: ppsA (GOM96_03485).
3) Phosphoenolpyruvate <=> Oxaloacetate. Orthophosphate + Oxaloacetate <=> H2O + Phosphoenolpyruvate + CO2 (R00345, EC 4.1.1.31). Catalysed by phosphoenolpyruvate carboxylase: GOM96_04400.
Alternative to steps 2-3: Pyruvate <=> Oxaloacetate. ATP + Pyruvate + HCO3- <=> ADP + Orthophosphate + Oxaloacetate (R00344, EC 6.4.1.1). Catalysed by pyruvate carboxylase subunit A: GOM96_11460; pyruvate carboxylase subunit B: oadA (GOM96_11465).
4) Oxaloacetate <=> (S)-Malate. Reaction R00342. No gene is listed for this step.
5) (S)-Malate <=> Fumarate. Reaction R01082 (GOM96_15075, GOM96_03955), as in step 7 of reaction sequence 2.
6) Fumarate <=> Succinate. Reaction R02164 (GOM96_00520, sdhB, sdhC, sdhD), as in step 6 of reaction sequence 2.
7) Succinate <=> Succinyl-CoA. ATP + Succinate + CoA <=> ADP + Orthophosphate + Succinyl-CoA (R00405, EC 6.2.1.5). Catalysed by succinyl-CoA synthetase alpha subunit: sucD (GOM96_00550); succinyl-CoA synthetase beta subunit: sucC (GOM96_00545).
8) Succinyl-CoA <=> 2-Oxoglutarate. Reaction R01197. No gene is listed for this step.
9) 2-Oxoglutarate <=> Isocitrate. Isocitrate + NADP+ <=> 2-Oxoglutarate + CO2 + NADPH + H+ (R00267, EC 1.1.1.42). Catalysed by isocitrate dehydrogenase: GOM96_18030, GOM96_18035.
10) Isocitrate <=> cis-Aconitate. Isocitrate <=> cis-Aconitate + H2O (R01900, EC 4.2.1.3). Catalysed by aconitate hydratase: acnA; aconitate hydratase 2 / 2-methylisocitrate dehydratase: acnB.
11) cis-Aconitate <=> Citrate. Citrate <=> cis-Aconitate + H2O (R01325, EC 4.2.1.3). Catalysed by aconitate hydratase: acnA; aconitate hydratase 2 / 2-methylisocitrate dehydratase: acnB.
12) Citrate <=> (3S)-Citryl-CoA. Reaction R01322. No gene is listed for this step.
13) (3S)-Citryl-CoA <=> Oxaloacetate + Acetyl-CoA. Reaction R00354. No gene is listed for this step.

Reaction sequence 13 (genes listed for only part of it):
1) L-Lysine <=> 5-Aminopentanamide. Reaction R00449. No gene is listed for this step.
2) 5-Aminopentanamide <=> 5-Aminopentanoate. Reaction R02273. No gene is listed for this step.
3) 5-Aminopentanoate <=> 5-Oxopentanoate. 5-Aminopentanoate + 2-Oxoglutarate <=> 5-Oxopentanoate + L-Glutamate (R02274, EC 2.6.1.48). Catalysed by 5-aminovalerate/4-aminobutyrate aminotransferase: gabT (GOM96_12945).
4) 5-Oxopentanoate <=> Glutarate. 5-Oxopentanoate + NAD+ + H2O <=> Glutarate + NADH + H+ (R02401, EC 1.2.1.20). Catalysed by succinate-semialdehyde dehydrogenase / glutarate-semialdehyde dehydrogenase: gabD (GOM96_09930), gabD (GOM96_12940).
5) Glutarate + 2-Oxoglutarate <=> (S)-2-Hydroxyglutarate + Succinate. Reaction R12216. No gene is listed for this step.
6) (S)-2-Hydroxyglutarate <=> 2-Oxoglutarate. Reaction R12217. No gene is listed for this step.
7) From the product of step 4: Glutarate <=> Glutaryl-CoA. Glutarate + Succinyl-CoA <=> Glutaryl-CoA + Succinate (R13035, EC 2.8.3.-). Catalysed by glutaryl-CoA transferase: GOM96_02830, GOM96_08360.
8) Glutaryl-CoA <=> Crotonoyl-CoA. Glutaryl-CoA + Electron-transferring flavoprotein <=> Crotonoyl-CoA + Reduced electron-transferring flavoprotein + CO2 (R02488, EC 1.3.8.6). Catalysed by glutaryl-CoA dehydrogenase: GOM96_08365.
9) Crotonoyl-CoA <=> (S)-3-Hydroxybutanoyl-CoA. (S)-3-Hydroxybutanoyl-CoA <=> Crotonoyl-CoA + H2O (R03026, EC 4.2.1.17). Catalysed by enoyl-CoA hydratase: GOM96_00600, GOM96_01650; 3-hydroxyacyl-CoA dehydrogenase / enoyl-CoA hydratase / 3-hydroxybutyryl-CoA epimerase / enoyl-CoA isomerase: fadB (GOM96_18190).
10) (S)-3-Hydroxybutanoyl-CoA <=> Acetoacetyl-CoA. (S)-3-Hydroxybutanoyl-CoA + NAD+ <=> Acetoacetyl-CoA + NADH + H+ (R01975, EC 1.1.1.35). Catalysed by 3-hydroxyacyl-CoA dehydrogenase / enoyl-CoA hydratase / 3-hydroxybutyryl-CoA epimerase / enoyl-CoA isomerase: fadB; 3-hydroxyacyl-CoA dehydrogenase: GOM96_09920.
11) Acetoacetyl-CoA <=> Acetyl-CoA. 2 Acetyl-CoA <=> CoA + Acetoacetyl-CoA (R00238, EC 2.3.1.16, 2.3.1.9). Catalysed by acetyl-CoA C-acetyltransferase: GOM96_01445, GOM96_01465, GOM96_01785, GOM96_06630, GOM96_18160; acetyl-CoA acyltransferase: GOM96_03960, fadA (GOM96_18195).

Reaction sequence 14 (genes listed for only part of it):
1) Glycine <=> L-Serine. 5,10-Methylenetetrahydrofolate + Glycine + H2O <=> Tetrahydrofolate + L-Serine (R00945, EC 2.1.2.1). Catalysed by glycine hydroxymethyltransferase: GOM96_00100, GOM96_13755.
2) L-Serine <=> Hydroxypyruvate. Reaction R00588. No gene is listed for this step.
3) Hydroxypyruvate <=> D-Glycerate. D-Glycerate + NAD+ <=> Hydroxypyruvate + NADH + H+ (R01388, EC 1.1.1.29). Catalysed by glycerate dehydrogenase: GOM96_14930.
4) D-Glycerate <=> 2-Phospho-D-glycerate. D-Glycerate + ATP <=> 2-Phospho-D-glycerate + ADP (R08572, EC 2.7.1.165). Catalysed by glycerate 2-kinase: GOM96_06240.
5) 2-Phospho-D-glycerate <=> Phosphoenolpyruvate. 2-Phospho-D-glycerate <=> Phosphoenolpyruvate + H2O (R00658, EC 4.2.1.11). Catalysed by enolase 1/2/3: GOM96_17770.
6) Phosphoenolpyruvate <=> Oxaloacetate. Reaction R00345 (GOM96_04400), as in step 3 of reaction sequence 12.
7) Oxaloacetate <=> (S)-Malate. Reaction R00342. No gene is listed for this step.
8) (S)-Malate <=> L-Malyl-CoA. Reaction R01256. No gene is listed for this step.
9) L-Malyl-CoA <=> Glyoxylate. Reaction R00473. No gene is listed for this step.
10) Glyoxylate <=> Glycine. Reaction R00588. No gene is listed for this step.

Reaction sequence 15:
1) Sulfate <=> Adenylyl sulfate. ATP + Sulfate <=> Diphosphate + Adenylyl sulfate (R00529, EC 2.7.7.4). Catalysed by bifunctional enzyme CysN/CysC: cysN (GOM96_14615); sulfate adenylyltransferase subunit 2: cysD (GOM96_14610).
2) Adenylyl sulfate <=> 3'-Phosphoadenylyl sulfate. ATP + Adenylyl sulfate <=> ADP + 3'-Phosphoadenylyl sulfate (R00509, EC 2.7.1.25). Catalysed by bifunctional enzyme CysN/CysC: cysN.
3) 3'-Phosphoadenylyl sulfate <=> Sulfite. Thioredoxin + 3'-Phosphoadenylyl sulfate <=> Thioredoxin disulfide + Sulfite + Adenosine 3',5'-bisphosphate (R02021, EC 1.8.4.8). Catalysed by phosphoadenosine phosphosulfate reductase: GOM96_03545.
4) Sulfite <=> Hydrogen sulfide. Hydrogen sulfide + 3 NADP+ + 3 H2O <=> Sulfite + 3 NADPH + 3 H+ (R00858, EC 1.8.1.2). Catalysed by sulfite reductase (NADPH) hemoprotein beta-component: GOM96_02345.

Reaction sequence 16 (genes listed for only part of it):
1) S,S-Dimethyl-beta-propiothetin <=> 3-(Methylthio)propanoate. Reaction R10333. No gene is listed for this step.
2) 3-(Methylthio)propanoate <=> 3-(Methylthio)propanoyl-CoA. ATP + 3-(Methylthio)propanoate + CoA <=> AMP + Diphosphate + 3-(Methylthio)propanoyl-CoA (R10820, EC 6.2.1.44). Catalysed by 3-(methylthio)propionyl---CoA ligase: GOM96_18170.
3) 3-(Methylthio)propanoyl-CoA <=> 3-(Methylthio)acryloyl-CoA. 3-(Methylthio)propanoyl-CoA + Acceptor <=> 3-(Methylthio)acryloyl-CoA + Reduced acceptor (R11130, EC 1.3.99.41). Catalysed by 3-(methylsulfanyl)propanoyl-CoA dehydrogenase: GOM96_08660, GOM96_08665, GOM96_09095, GOM96_11605.
4) 3-(Methylthio)acryloyl-CoA <=> Methanethiol + Acetaldehyde. Reaction R10936. No gene is listed for this step.

Further reactions:
Acetyl-CoA <=> Malonyl-CoA. ATP + Acetyl-CoA + HCO3- <=> ADP + Orthophosphate + Malonyl-CoA (R00742, EC 6.4.1.2). Catalysed by acetyl-CoA carboxylase, biotin carboxylase subunit: accC (GOM96_06865); acetyl-CoA carboxylase carboxyl transferase subunit alpha: GOM96_17750; acetyl-CoA carboxylase carboxyl transferase subunit beta: GOM96_00350; acetyl-CoA carboxylase biotin carboxyl carrier protein: GOM96_06860.
3-Hydroxypropionyl-CoA <=> Propenoyl-CoA. 3-Hydroxypropionyl-CoA <=> Propenoyl-CoA + H2O (R03045, EC 4.2.1.17). Catalysed by enoyl-CoA hydratase: GOM96_00600, GOM96_01650; 3-hydroxyacyl-CoA dehydrogenase / enoyl-CoA hydratase / 3-hydroxybutyryl-CoA epimerase / enoyl-CoA isomerase: fadB.
Propenoyl-CoA <=> Propanoyl-CoA. Propanoyl-CoA + NADP+ <=> Propenoyl-CoA + NADPH + H+ (R00919, EC 1.3.1.-). Catalysed by acrylyl-CoA reductase (NADPH): GOM96_02355.
2-Hydroxy-2,4-pentadienoate <=> 4-Hydroxy-2-oxopentanoate. 2-Hydroxy-2,4-pentadienoate + H2O <=> 4-Hydroxy-2-oxopentanoate (R02601, EC 4.2.1.80). Catalysed by 2-oxopent-4-enoate/cis-2-oxohex-4-enoate hydratase: GOM96_01760.
4-Hydroxy-2-oxopentanoate <=> Pyruvate + Acetaldehyde. Acetaldehyde + Pyruvate <=> 4-Hydroxy-2-oxopentanoate (R00750, EC 4.1.3.39). Catalysed by 4-hydroxy-2-oxovalerate/4-hydroxy-2-oxohexanoate aldolase: dmpG (GOM96_01770).
Acetaldehyde <=> Acetyl-CoA. Acetaldehyde + CoA + NAD+ <=> Acetyl-CoA + NADH + H+ (R00228, EC 1.2.1.10). Catalysed by acetaldehyde/propanal dehydrogenase: GOM96_01765.
2-Hydroxy-cis-hex-2,4-dienoate <=> 4-Hydroxy-2-oxohexanoic acid. 2-Hydroxy-cis-hex-2,4-dienoate + H2O <=> 4-Hydroxy-2-oxohexanoic acid (R05864, EC 4.2.1.132). Catalysed by 2-oxopent-4-enoate/cis-2-oxohex-4-enoate hydratase: GOM96_01760.
4-Hydroxy-2-oxohexanoic acid <=> Pyruvate + Propanal. Propanal + Pyruvate <=> 4-Hydroxy-2-oxohexanoic acid (R05298, EC 4.1.3.43). Catalysed by 4-hydroxy-2-oxovalerate/4-hydroxy-2-oxohexanoate aldolase: dmpG.
Propanal <=> Propanoyl-CoA. Propanal + NAD+ + CoA <=> Propanoyl-CoA + NADH + H+ (R09097, EC 1.2.1.87). Catalysed by acetaldehyde/propanal dehydrogenase: GOM96_01765.
(R)-3-Hydroxybutanoyl-CoA <=> Crotonoyl-CoA. (R)-3-Hydroxybutanoyl-CoA <=> Crotonoyl-CoA + H2O (R03027, EC 4.2.1.55). Catalysed by 3-hydroxybutyryl-CoA dehydratase: GOM96_15770.
Oxaloacetate + Acetyl-CoA <=> Citrate. Citrate + CoA <=> Acetyl-CoA + H2O + Oxaloacetate (R00351, EC 2.3.3.1, 2.3.3.5). Catalysed by citrate synthase: gltA (GOM96_00505); 2-methylcitrate synthase: prpC.
Isocitrate <=> Oxalosuccinate. Isocitrate + NADP+ <=> Oxalosuccinate + NADPH + H+ (R01899, EC 1.1.1.42). Catalysed by isocitrate dehydrogenase: GOM96_18030, GOM96_18035.
Oxalosuccinate <=> 2-Oxoglutarate. Oxalosuccinate <=> 2-Oxoglutarate + CO2 (R00268, EC 1.1.1.42). Catalysed by isocitrate dehydrogenase: GOM96_18030, GOM96_18035.
2-Oxoglutarate <=> L-Glutamate. L-Glutamate + NADP+ + H2O <=> 2-Oxoglutarate + Ammonia + NADPH + H+ (R00248, EC 1.4.1.13, 1.4.1.4). Catalysed by glutamate dehydrogenase (NADP+): GOM96_13745; glutamate synthase (NADPH) large chain: gltB (GOM96_12735); glutamate synthase (NADPH) small chain: GOM96_12740.
(R)-2-Hydroxyglutarate <=> 2-Oxoglutarate (R13036, EC 1.1.-.-). Catalysed by (R)-2-hydroxyglutarate dehydrogenase: GOM96_16635.
2-(1,2-Epoxy-1,2-dihydrophenyl)acetyl-CoA <=> 2-Oxepin-2(3H)-ylideneacetyl-CoA (R09837, EC 5.3.3.18). Catalysed by 2-(1,2-epoxy-1,2-dihydrophenyl)acetyl-CoA isomerase: GOM96_01790.
3-Oxo-5,6-dehydrosuberyl-CoA <=> 5-Carboxy-2-pentenoyl-CoA. 3-Oxo-5,6-dehydrosuberyl-CoA + CoA <=> 5-Carboxy-2-pentenoyl-CoA + Acetyl-CoA (R09839, EC 2.3.1.223). Catalysed by 2-(1,2-epoxy-1,2-dihydrophenyl)acetyl-CoA isomerase: GOM96_01790.
5-Carboxy-2-pentenoyl-CoA <=> (3S)-3-Hydroxyadipyl-CoA. 5-Carboxy-2-pentenoyl-CoA + H2O <=> (3S)-3-Hydroxyadipyl-CoA (R06942, EC 4.2.1.17). Catalysed by enoyl-CoA hydratase: GOM96_00600, GOM96_01650; 3-hydroxyacyl-CoA dehydrogenase / enoyl-CoA hydratase / 3-hydroxybutyryl-CoA epimerase / enoyl-CoA isomerase: fadB.
(3S)-3-Hydroxyadipyl-CoA <=> 3-Oxoadipyl-CoA. (3S)-3-Hydroxyadipyl-CoA + NAD+ <=> 3-Oxoadipyl-CoA + NADH + H+ (R06941, EC 1.1.1.35). Catalysed by 3-hydroxyacyl-CoA dehydrogenase / enoyl-CoA hydratase / 3-hydroxybutyryl-CoA epimerase / enoyl-CoA isomerase: fadB.
3-Oxoadipyl-CoA <=> Succinyl-CoA. Succinyl-CoA + Acetyl-CoA <=> CoA + 3-Oxoadipyl-CoA (R00829, EC 2.3.1.16, 2.3.1.174). Catalysed by acetyl-CoA acyltransferase: GOM96_03960, fadA; 3-oxoadipyl-CoA thiolase: pcaF (GOM96_15635).
Coenzyme M 7-mercaptoheptanoylthreonine-phosphate heterodisulfide <=> Coenzyme B + Coenzyme M. Coenzyme B + Coenzyme M + 2 Reduced ferredoxin + 2 CO2 + 2 H+ <=> Coenzyme M 7-mercaptoheptanoylthreonine-phosphate heterodisulfide + 2 Oxidized ferredoxin + 2 Formate (R11944, EC 1.8.98.6). Catalysed by formate dehydrogenase (coenzyme F420) alpha subunit: GOM96_08860.
Acetate <=> Acetyl-CoA. ATP + Acetate + CoA <=> AMP + Diphosphate + Acetyl-CoA (R00235, EC 6.2.1.1). Catalysed by acetyl-CoA synthetase: acs (GOM96_03820).
10-Formyltetrahydrofolate <=> 5,10-Methenyltetrahydrofolate. 5,10-Methenyltetrahydrofolate + H2O <=> 10-Formyltetrahydrofolate + H+ (R01655, EC 3.5.4.9). Catalysed by methylenetetrahydrofolate dehydrogenase (NADP+) / methenyltetrahydrofolate cyclohydrolase: folD (GOM96_03410).
5,10-Methenyltetrahydrofolate <=> 5,10-Methylenetetrahydrofolate. 5,10-Methylenetetrahydrofolate + NADP+ <=> 5,10-Methenyltetrahydrofolate + NADPH (R01220, EC 1.5.1.5). Catalysed by methylenetetrahydrofolate dehydrogenase (NADP+) / methenyltetrahydrofolate cyclohydrolase: folD.
5,10-Methylenetetrahydrofolate <=> 5-Methyltetrahydrofolate. 5-Methyltetrahydrofolate + NAD+ <=> 5,10-Methylenetetrahydrofolate + NADH + H+ (R07168, EC 1.5.1.54). Catalysed by methylenetetrahydrofolate reductase (NADH): metF (GOM96_12030).
2-Hydroxycyclohexane-1-carbonyl-CoA <=> 2-Oxocyclohexane-1-carbonyl-CoA. 2-Hydroxycyclohexane-1-carbonyl-CoA + NAD+ <=> 2-Oxocyclohexane-1-carbonyl-CoA + NADH + H+ (R05582, EC 1.1.1.-). Catalysed by 2-hydroxycyclohexanecarboxyl-CoA dehydrogenase: GOM96_01555.
3-Oxopropanoate <=> Acetyl-CoA. 3-Oxopropanoate + CoA + NAD+ <=> Acetyl-CoA + CO2 + NADH + H+ (R00705, EC 1.2.1.18, 1.2.1.27). Catalysed by malonate-semialdehyde dehydrogenase (acetylating) / methylmalonate-semialdehyde dehydrogenase: mmsA (GOM96_00605).
3-Oxopropanoate <=> Acetyl-CoA. 3-Oxopropanoate + CoA + NADP+ <=> Acetyl-CoA + CO2 + NADPH + H+ (R00706, EC 1.2.1.18). Catalysed by malonate-semialdehyde dehydrogenase (acetylating) / methylmalonate-semialdehyde dehydrogenase: mmsA.
D-Fructose 6-phosphate <=> D-Fructose 1,6-bisphosphate. ATP + D-Fructose 6-phosphate <=> ADP + D-Fructose 1,6-bisphosphate (R00756, EC 2.7.1.11). Catalysed by 6-phosphofructokinase 2: GOM96_03270.
Oxaloacetate <=> Phosphoenolpyruvate. ATP + Oxaloacetate <=> ADP + Phosphoenolpyruvate + CO2 (R00341, EC 4.1.1.49). Catalysed by phosphoenolpyruvate carboxykinase (ATP): GOM96_09125.
(S)-Malate <=> Pyruvate + CO2. (S)-Malate + NADP+ <=> Pyruvate + CO2 + NADPH + H+ (R00216, EC 1.1.1.40). Catalysed by malate dehydrogenase (oxaloacetate-decarboxylating)(NADP+): GOM96_12685.
Nitrate <=> Nitrite. Nitrate + Hydroquinone <=> Nitrite + Quinone + H2O (R09497, EC 1.7.5.1). Catalysed by nitrate reductase / nitrite oxidoreductase, alpha subunit: GOM96_07470; nitrate reductase / nitrite oxidoreductase, beta subunit: narH; nitrate reductase gamma subunit: narI.
Thiosulfate <=> Tetrathionate. 2 Thiosulfate + 2 Ferricytochrome c <=> Tetrathionate + 2 Ferrocytochrome c (R00029, EC 1.8.2.2). Catalysed by thiosulfate dehydrogenase: GOM96_16050.
Thiosulfate <=> Sulfate. Thiosulfate + 5 H2O + 8 Ferricytochrome c <=> 2 Sulfate + 8 Ferrocytochrome c + 10 H+ (R10151). Catalysed by sulfur-oxidizing protein SoxY: GOM96_02580.
Acetaldehyde <=> Acetate. Acetaldehyde + NADP+ + H2O <=> Acetate + NADPH + H+ (R00711, EC 1.2.1.-). Catalysed by aldehyde dehydrogenase: GOM96_01965, GOM96_07810, GOM96_17475.
Glycolate <=> Glyoxylate. Glycolate + Oxygen <=> Glyoxylate + Hydrogen peroxide (R00475, EC 1.1.3.15). Catalysed by glycolate dehydrogenase FAD-linked subunit: glcD (GOM96_08420); glycolate dehydrogenase FAD-binding subunit: glcE (GOM96_08415); glycolate dehydrogenase iron-sulfur subunit: glcF (GOM96_08410).
Glycolate <=> Glyoxylate. Glycolate + Acceptor <=> Glyoxylate + Reduced acceptor (R00476, EC 1.1.99.14). Catalysed by glycolate dehydrogenase FAD-linked subunit: glcD; glycolate dehydrogenase FAD-binding subunit: glcE; glycolate dehydrogenase iron-sulfur subunit: glcF.
Glycolate <=> Glyoxylate. Glycolate + NAD+ <=> Glyoxylate + NADH + H+ (R00717, EC 1.1.1.29). Catalysed by glycerate dehydrogenase: GOM96_14930.
Succinate <=> Succinyl-CoA. Succinyl-CoA + Acetate <=> Acetyl-CoA + Succinate (R10343, EC 2.8.3.18). Catalysed by succinyl-CoA:acetate CoA-transferase: GOM96_07995.
Fumarate + Acetoacetate <=> 4-Fumarylacetoacetate. Acetoacetate + Fumarate <=> 4-Fumarylacetoacetate + H2O (R01364, EC 3.7.1.2). Catalysed by fumarylacetoacetase: fahA (GOM96_17350).

Name of this pathway: Microbial metabolism in diverse environments - Stutzerimonas degradans
KEGG pathway sdeg01120
Class: Pathway map
